Cardiolipin Biosynthesis CL(i-12:0/i-22:0/i-12:0/i-15:0) (SMP0054411, PW055319)

Organism: Homo sapiens
Category: Disease

Summary
Cardiolipin (CL) is an important component of the inner mitochondrial membrane where it constitutes about 20% of the total lipid composition. It is essential for the optimal function of numerous enzymes that are involved in mitochondrial energy metabolism. (Wikipedia) Cardiolipin biosynthesis occurs mainly in the mitochondria, but there also exists an alternative synthesis route for CDP-diacylglycerol that takes place in the endoplasmic reticulum. This second route may supplement this pathway. All membrane-localized enzymes are coloured dark green in the image. First, dihydroxyacetone phosphate (or glycerone phosphate) from glycolysis is used by the cytosolic enzyme glycerol-3-phosphate dehydrogenase [NAD(+)] to synthesize sn-glycerol 3-phosphate. Second, the mitochondrial outer membrane enzyme glycerol-3-phosphate acyltransferase esterifies an acyl-group to the sn-1 position of sn-glycerol 3-phosphate to form 1-acyl-sn-glycerol 3-phosphate (lysophosphatidic acid or LPA). Third, the enzyme 1-acyl-sn-glycerol-3-phosphate acyltransferase converts LPA into phosphatidic acid (PA or 1,2-diacyl-sn-glycerol 3-phosphate) by esterifying an acyl-group to the sn-2 position of the glycerol backbone. PA is then transferred to the inner mitochondrial membrane to continue cardiolipin synthesis. Fourth, magnesium-dependent phosphatidate cytidylyltransferase catalyzes the conversion of PA into CDP-diacylglycerol. Fifth, CDP-diacylglycerol--glycerol-3-phosphate 3-phosphatidyltransferase synthesizes phosphatidylglycerophosphate (PGP). Sixth, phosphatidylglycerophosphatase and protein-tyrosine phosphatase dephosphorylates PGP to form phosphatidylglycerol (PG). Last, cardiolipin synthase catalyzes the synthesis of cardiolipin by transferring a phosphatidyl group from a second CDP-diacylglycerol to PG. It requires a divalent metal cation cofactor. Newly synthesized cardiolipins undergo remodeling, a process carried out by the enzyme tafazzin. A mutated tafazzin gene disrupts this post-synthetic remodeling and causes Barth syndrome (BTHS), an X-linked human disease (PMID: 16973164). BTHS patients seem to lack acyl specificity and consequently, many potential cardiolipin species can exist (PMID: 16226238).

Proteins
Phosphatidate cytidylyltransferase 2 (CDS2, O95674); Cardiolipin synthase (CRLS1, Q9UJA2); CDP-diacylglycerol--glycerol-3-phosphate 3-phosphatidyltransferase, mitochondrial (PGS1, Q32NB8); Glycerol-3-phosphate acyltransferase 1, mitochondrial (GPAM, Q9HCL2); Glycerol-3-phosphate dehydrogenase [NAD(+)], cytoplasmic (GPD1, P21695); Phosphatidylglycerophosphatase and protein-tyrosine phosphatase 1 (PTPMT1, Q8WUK0); 1-acyl-sn-glycerol-3-phosphate acyltransferase epsilon (AGPAT5, Q9NUQ2)

Metabolites
CDP-DG(i-12:0/i-15:0); CDP-DG(i-12:0/i-22:0); CL(i-12:0/i-22:0/i-12:0/i-15:0); Coenzyme A; Cytidine monophosphate; Cytidine triphosphate; Dihydroxyacetone phosphate; Glycerol 3-phosphate; Hydrogen Ion; Isodocosanoyl-CoA; Isododecanoyl-CoA; LPA(i-12:0/0:0); NAD; NADH; PA(i-12:0/i-22:0); PG(i-12:0/i-22:0); PGP(i-12:0/i-22:0); Phosphate; Pyrophosphate; Water

Reactions and transport
1. NADH + Dihydroxyacetone phosphate + Hydrogen Ion => NAD + Glycerol 3-phosphate; catalysed by Glycerol-3-phosphate dehydrogenase [NAD(+)], cytoplasmic (GPD1)
2. Isododecanoyl-CoA + Glycerol 3-phosphate => Coenzyme A + LPA(i-12:0/0:0); catalysed by Glycerol-3-phosphate acyltransferase 1, mitochondrial (GPAM)
3. LPA(i-12:0/0:0) + Isodocosanoyl-CoA => Coenzyme A + PA(i-12:0/i-22:0); catalysed by 1-acyl-sn-glycerol-3-phosphate acyltransferase epsilon (AGPAT5)
4. PA(i-12:0/i-22:0) + Cytidine triphosphate => CDP-DG(i-12:0/i-22:0) + Pyrophosphate; catalysed by Phosphatidate cytidylyltransferase 2 (CDS2); EC 2.7.7.41
5. CDP-DG(i-12:0/i-22:0) + Glycerol 3-phosphate => Cytidine monophosphate + PGP(i-12:0/i-22:0); catalysed by CDP-diacylglycerol--glycerol-3-phosphate 3-phosphatidyltransferase, mitochondrial (PGS1); EC 2.7.8.5
6. Water + PGP(i-12:0/i-22:0) => PG(i-12:0/i-22:0) + Phosphate; catalysed by Phosphatidylglycerophosphatase and protein-tyrosine phosphatase 1 (PTPMT1)
7. PG(i-12:0/i-22:0) + CDP-DG(i-12:0/i-15:0) => Cytidine monophosphate + CL(i-12:0/i-22:0/i-12:0/i-15:0); catalysed by Cardiolipin synthase (CRLS1)

Linked pathways
Glycolysis via Dihydroxyacetone phosphate

References
PMID 16678169, PMID 21173190, PMID 22409430, PMID 18238778, PMID 16460752, PMID 24549054, PMID 7772607, PMID 14702039, PMID 17974005